A KEGG organism pathway
Organism: Citrobacter sp. XT1-2-2 (Prokaryotes > Bacteria > Enterobacteria > Citrobacter)
Derived from the reference map by orthology, which does not show that the pathway is active here.
Only part of this genome's gene assignments is listed here. (part 2 of 2)

[Further reactions]
4-Aminobutanoate <=> Succinate semialdehyde. 4-Aminobutanoate + 2-Oxoglutarate <=> Succinate semialdehyde + L-Glutamate (R01648, EC 2.6.1.19). Catalysed by 4-aminobutyrate aminotransferase: puuE (M4I31_12800); 4-aminobutyrate aminotransferase / (S)-3-amino-2-methylpropionate transaminase / 5-aminovalerate transaminase: gabT.
L-Glutamate <=> L-Glutamyl-tRNA(Glu). tRNA(Glu) + L-Glutamate + ATP <=> L-Glutamyl-tRNA(Glu) + Diphosphate + AMP (R05578, EC 6.1.1.17). Catalysed by glutamyl-tRNA synthetase: gltX (M4I31_07115).
L-Glutamyl-tRNA(Glu) <=> (S)-4-Amino-5-oxopentanoate. L-Glutamyl-tRNA(Glu) + NADPH + H+ <=> (S)-4-Amino-5-oxopentanoate + tRNA(Glu) + NADP+ (R04109, EC 1.2.1.70). Catalysed by glutamyl-tRNA reductase: hemA (M4I31_10390).
(S)-4-Amino-5-oxopentanoate <=> 5-Aminolevulinate. 5-Aminolevulinate <=> (S)-4-Amino-5-oxopentanoate (R02272, EC 5.4.3.8). Catalysed by glutamate-1-semialdehyde 2,1-aminomutase: hemL (M4I31_19380).
5-Aminolevulinate <=> Porphobilinogen. 2 5-Aminolevulinate <=> Porphobilinogen + 2 H2O (R00036, EC 4.2.1.24). Catalysed by porphobilinogen synthase: hemB (M4I31_18095).
Porphobilinogen <=> Hydroxymethylbilane. 4 Porphobilinogen + H2O <=> Hydroxymethylbilane + 4 Ammonia (R00084, EC 2.5.1.61). Catalysed by hydroxymethylbilane synthase: hemC (M4I31_23560).
Hydroxymethylbilane <=> Uroporphyrinogen III. Hydroxymethylbilane <=> Uroporphyrinogen III + H2O (R03165, EC 4.2.1.75). Catalysed by uroporphyrinogen-III synthase: hemD (M4I31_23565).
Uroporphyrinogen III <=> Precorrin 2. 2 S-Adenosyl-L-methionine + Uroporphyrinogen III <=> 2 S-Adenosyl-L-homocysteine + Precorrin 2 (R03194, EC 2.1.1.107). Catalysed by uroporphyrin-III C-methyltransferase / precorrin-2 dehydrogenase / sirohydrochlorin ferrochelatase: cysG (M4I31_01760); uroporphyrin-III C-methyltransferase: cobA (M4I31_16010); uroporphyrin-III C-methyltransferase: hemX (M4I31_23570).
Precorrin 2 <=> Sirohydrochlorin. Precorrin 2 + NAD+ <=> Sirohydrochlorin + NADH + H+ (R03947, EC 1.3.1.76). Catalysed by uroporphyrin-III C-methyltransferase / precorrin-2 dehydrogenase / sirohydrochlorin ferrochelatase: cysG.
Isocitrate <=> Glyoxylate. Isocitrate <=> Succinate + Glyoxylate (R00479, EC 4.1.3.1). Catalysed by isocitrate/methylisocitrate lyase: aceA.
3-Phospho-D-glycerate <=> 3-Phosphonooxypyruvate. 3-Phospho-D-glycerate + NAD+ <=> 3-Phosphonooxypyruvate + NADH + H+ (R01513, EC 1.1.1.95). Catalysed by D-3-phosphoglycerate dehydrogenase / 2-oxoglutarate reductase: serA (M4I31_04075).
Glycerone phosphate <=> Methylglyoxal. Glycerone phosphate <=> Methylglyoxal + Orthophosphate (R01016, EC 4.2.3.3). Catalysed by methylglyoxal synthase: mgsA (M4I31_14890).
D-Ribose 5-phosphate <=> 5-Phospho-alpha-D-ribose 1-diphosphate. ATP + D-Ribose 5-phosphate <=> AMP + 5-Phospho-alpha-D-ribose 1-diphosphate (R01049, EC 2.7.6.1). Catalysed by ribose-phosphate pyrophosphokinase: prs (M4I31_01845), prs (M4I31_10375).
L-Serine <=> O-Acetyl-L-serine. L-Serine + Acetyl-CoA <=> O-Acetyl-L-serine + CoA (R00586, EC 2.3.1.30). Catalysed by serine O-acetyltransferase: cysE (M4I31_00680).
Hydrogen sulfide + O-Acetyl-L-serine <=> Acetate + L-Cysteine. O-Acetyl-L-serine + Hydrogen sulfide <=> L-Cysteine + Acetate (R00897, EC 2.5.1.47). Catalysed by cysteine synthase: cysK (M4I31_07040).
L-Serine <=> 5,10-Methylenetetrahydromethanopterin. L-Serine + 5,6,7,8-Tetrahydromethanopterin <=> 5,10-Methylenetetrahydromethanopterin + Glycine + H2O (R09099, EC 2.1.2.1). Catalysed by glycine hydroxymethyltransferase: glyA.
2-Phospho-D-glycerate <=> 3-Phospho-D-glycerate (R01518, EC 5.4.2.11, 5.4.2.12). Catalysed by 2,3-bisphosphoglycerate-dependent phosphoglycerate mutase: gpmA (M4I31_15840); 2,3-bisphosphoglycerate-independent phosphoglycerate mutase: gpmM (M4I31_00655); 2,3-bisphosphoglycerate-dependent phosphoglycerate mutase: gpmB (M4I31_20210).
alpha-D-Glucose 6-phosphate <=> beta-D-Fructose 6-phosphate (R02740, EC 5.3.1.9). Catalysed by glucose-6-phosphate isomerase: pgi; glucose-6-phosphate isomerase, archaeal: M4I31_20040, M4I31_20045.
4-Maleylacetoacetate <=> 4-Fumarylacetoacetate (R03181, EC 5.2.1.2). Catalysed by maleylacetoacetate isomerase: maiA (M4I31_08305).
2,5-Dihydroxybenzoate <=> Maleylpyruvate. 2,5-Dihydroxybenzoate + Oxygen <=> Maleylpyruvate (R02656, EC 1.13.11.4). Catalysed by gentisate 1,2-dioxygenase: gtdA (M4I31_08295).
3-Fumarylpyruvate <=> Fumarate + Pyruvate. 3-Fumarylpyruvate + H2O <=> Fumarate + Pyruvate (R01085, EC 3.7.1.20). Catalysed by fumarylpyruvate hydrolase: M4I31_08300.
4-Hydroxybenzoate <=> Phenol. 4-Hydroxybenzoate <=> Phenol + CO2 (R01238, EC 4.1.1.61). Catalysed by vanillate/4-hydroxybenzoate decarboxylase subunit C: M4I31_04915; flavin prenyltransferase: M4I31_04210, M4I31_04910, M4I31_07470; vanillate/4-hydroxybenzoate decarboxylase subunit D: M4I31_04920.
Formate <=> CO2. Formate + NAD+ <=> H+ + CO2 + NADH (R00519, EC 1.17.1.9). Catalysed by formate dehydrogenase major subunit: fdnG (M4I31_23130); formate dehydrogenase iron-sulfur subunit: fdoH (M4I31_23135); formate dehydrogenase subunit gamma: fdoI (M4I31_23140).
3-Hydroxybenzoate <=> 2,5-Dihydroxybenzoate. 3-Hydroxybenzoate + Oxygen + NADH + H+ <=> 2,5-Dihydroxybenzoate + NAD+ + H2O (R02589, EC 1.14.13.24). Catalysed by 3-hydroxybenzoate 6-monooxygenase: M4I31_08310.
S-(Hydroxymethyl)glutathione <=> S-Formylglutathione. S-(Hydroxymethyl)glutathione + NAD+ <=> S-Formylglutathione + NADH + H+ (R06983, EC 1.1.1.284). Catalysed by S-(hydroxymethyl)glutathione dehydrogenase / alcohol dehydrogenase: M4I31_11245.
S-Formylglutathione <=> Formate. S-Formylglutathione + H2O <=> Formate + Glutathione (R00527, EC 3.1.2.12). Catalysed by S-formylglutathione hydrolase: fghA (M4I31_08215).
D-Gluconic acid <=> 6-Phospho-D-gluconate. ATP + D-Gluconic acid <=> ADP + 6-Phospho-D-gluconate (R01737, EC 2.7.1.12). Catalysed by gluconokinase: gntK (M4I31_01510), idnK (M4I31_20755).
D-Gluconic acid <=> 2-Keto-D-gluconic acid. D-Gluconic acid + NADP+ <=> 2-Keto-D-gluconic acid + NADPH + H+ (R01739, EC 1.1.1.215). Catalysed by glyoxylate/hydroxypyruvate/2-ketogluconate reductase: ghrB.
D-Gluconic acid <=> 2-Keto-D-gluconic acid. D-Gluconic acid + FAD <=> 2-Keto-D-gluconic acid + FADH2 (R01741, EC 1.1.99.3). Catalysed by gluconate 2-dehydrogenase alpha chain: M4I31_14675; gluconate 2-dehydrogenase gamma chain: M4I31_14680; gluconate 2-dehydrogenase (acceptor) , cytochrome c subunit: M4I31_14670.
2-Dehydro-3-deoxy-D-gluconate <=> (4S)-4,6-Dihydroxy-2,5-dioxohexanoate. 2-Dehydro-3-deoxy-D-gluconate + NAD+ <=> (4S)-4,6-Dihydroxy-2,5-dioxohexanoate + NADH + H+ (R01542, EC 1.1.1.127). Catalysed by 2-dehydro-3-deoxy-D-gluconate 5-dehydrogenase: kduD (M4I31_04450), kduD (M4I31_13265).
L-Aspartate 4-semialdehyde <=> (2S,4S)-4-Hydroxy-2,3,4,5-tetrahydrodipicolinate. L-Aspartate 4-semialdehyde + Pyruvate <=> (2S,4S)-4-Hydroxy-2,3,4,5-tetrahydrodipicolinate + H2O (R10147, EC 4.3.3.7). Catalysed by 4-hydroxy-tetrahydrodipicolinate synthase: dapA (M4I31_06745), M4I31_11005.
L-2,4-Diaminobutanoate <=> 1,3-Diaminopropane. L-2,4-Diaminobutanoate <=> 1,3-Diaminopropane + CO2 (R07650, EC 4.1.1.86). Catalysed by L-2,4-diaminobutyrate decarboxylase: M4I31_10365.
3-Hydroxypimeloyl-CoA <=> 3-Oxopimeloyl-CoA. 3-Hydroxypimeloyl-CoA + NAD+ <=> 3-Oxopimeloyl-CoA + NADH + H+ (R05305, EC 1.1.1.35). Catalysed by 3-hydroxyacyl-CoA dehydrogenase / enoyl-CoA hydratase / 3-hydroxybutyryl-CoA epimerase: fadJ; 3-hydroxyacyl-CoA dehydrogenase / enoyl-CoA hydratase / 3-hydroxybutyryl-CoA epimerase / enoyl-CoA isomerase: fadB.
3-Oxopimeloyl-CoA <=> Glutaryl-CoA. 3-Oxopimeloyl-CoA + CoA <=> Glutaryl-CoA + Acetyl-CoA (R05586, EC 2.3.1.16). Catalysed by acetyl-CoA acyltransferase: fadI, fadA.
(S)-Allantoin <=> Allantoate. (S)-Allantoin + H2O <=> Allantoate (R02425, EC 3.5.2.5). Catalysed by allantoinase: allB (M4I31_17335).
Urea <=> HCO3- + Ammonia. Urea + 2 H2O <=> HCO3- + 2 Ammonia (R13420, EC 3.5.1.5). Catalysed by urease subunit alpha: ureC (M4I31_03440); urease subunit beta: M4I31_03445; urease subunit gamma: M4I31_03450.
Ammonia <=> L-Glutamine. ATP + L-Glutamate + Ammonia <=> ADP + Orthophosphate + L-Glutamine (R00253, EC 6.3.1.2). Catalysed by glutamine synthetase: glnA (M4I31_23250).
(S)-Ureidoglycolate <=> Oxalureate. (S)-Ureidoglycolate + NAD+ <=> Oxalureate + NADH + H+ (R02935, EC 1.1.1.350). Catalysed by ureidoglycolate dehydrogenase (NAD+): allD (M4I31_17310).
(S)-Ureidoglycolate <=> Oxalureate. (S)-Ureidoglycolate + NADP+ <=> Oxalureate + NADPH + H+ (R02936, EC 1.1.1.154). Catalysed by ureidoglycolate dehydrogenase (NAD+): allD.
Allantoate <=> (S)-Ureidoglycine. Allantoate + H2O <=> (S)-Ureidoglycine + Ammonia + CO2 (R02423, EC 3.5.3.9). Catalysed by allantoate deiminase: allC (M4I31_17315).
(S)-Ureidoglycine <=> (S)-Ureidoglycolate. (S)-Ureidoglycine + H2O <=> (S)-Ureidoglycolate + Ammonia (R05554, EC 3.5.3.26). Catalysed by (S)-ureidoglycine aminohydrolase: allE (M4I31_17320).
Dimethyl sulfide <=> Dimethyl sulfoxide. Dimethyl sulfide + Menaquinone + H2O <=> Dimethyl sulfoxide + Menaquinol (R09501, EC 1.8.5.3). Catalysed by anaerobic dimethyl sulfoxide reductase subunit A: dmsA (M4I31_15180); anaerobic dimethyl sulfoxide reductase subunit B: dmsB (M4I31_12065), dmsB (M4I31_15175).
3'-Phosphoadenylyl sulfate <=> Adenylyl sulfate. 3'-Phosphoadenylyl sulfate + H2O <=> Adenylyl sulfate + Orthophosphate (R00508, EC 3.1.3.7). Catalysed by 3'(2'), 5'-bisphosphate nucleotidase: cysQ (M4I31_21240).
O-Succinyl-L-homoserine + Hydrogen sulfide <=> L-Homocysteine + Succinate (R01288, EC 2.5.1.48). Catalysed by cystathionine gamma-synthase: metB (M4I31_22640).
Thiosulfate <=> Sulfite. Thiosulfate + Cyanide ion <=> Sulfite + Thiocyanate (R01931, EC 2.8.1.1). Catalysed by thiosulfate/3-mercaptopyruvate sulfurtransferase: sseA (M4I31_06555); thiosulfate sulfurtransferase: glpE (M4I31_01570); thiosulfate sulfurtransferase: pspE (M4I31_10960).
Thiosulfate <=> Hydrogen sulfide. Thiosulfate + Menaquinol <=> Sulfite + Hydrogen sulfide + Menaquinone (R10149, EC 1.8.5.5). Catalysed by thiosulfate reductase / polysulfide reductase chain A: phsA (M4I31_09015); thiosulfate reductase electron transport protein: phsB (M4I31_09020); thiosulfate reductase cytochrome b subunit: M4I31_09025, M4I31_12880.
Thiosulfate <=> Tetrathionate. Tetrathionate + 2 e- <=> 2 Thiosulfate (R10150). Catalysed by tetrathionate reductase subunit A: ttrA (M4I31_12935); tetrathionate reductase subunit B: ttrB (M4I31_12925); tetrathionate reductase subunit C: ttrC (M4I31_12930).
Carbamoyl phosphate <=> Ammonia + CO2. ATP + Ammonia + HCO3- <=> ADP + Carbamoyl phosphate + H2O (R00150, EC 2.7.2.2). Catalysed by carbamate kinase: M4I31_04405, M4I31_17290, arcC (M4I31_20850).
D-Glucose 1-phosphate <=> UDP-glucose. UTP + D-Glucose 1-phosphate <=> Diphosphate + UDP-glucose (R00289, EC 2.7.7.9). Catalysed by UTP--glucose-1-phosphate uridylyltransferase: galF (M4I31_08830), galU (M4I31_10540).
UDP-glucose <=> UDP-glucuronate. UDP-glucose + H2O + 2 NAD+ <=> UDP-glucuronate + 2 NADH + 2 H+ (R00286, EC 1.1.1.22). Catalysed by UDPglucose 6-dehydrogenase: ugd (M4I31_08935).
O-Phospho-L-serine <=> L-Serine. O-Phospho-L-serine + H2O <=> L-Serine + Orthophosphate (R00582, EC 3.1.3.3). Catalysed by phosphoserine phosphatase: serB (M4I31_20245).
(R)-Lactate <=> Pyruvate. (R)-Lactate + NAD+ <=> Pyruvate + NADH + H+ (R00704, EC 1.1.1.28). Catalysed by D-lactate dehydrogenase (quinone): dld (M4I31_08345); D-lactate dehydrogenase: M4I31_11155.
Ethanol <=> Acetaldehyde. Ethanol + NADP+ <=> Acetaldehyde + NADPH + H+ (R00746, EC 1.1.1.2). Catalysed by alcohol/geraniol dehydrogenase (NADP+): M4I31_20750; alcohol dehydrogenase (NADP+): M4I31_11060.
Ethanol <=> Acetaldehyde. Ethanol + NAD+ <=> Acetaldehyde + NADH + H+ (R00754, EC 1.1.1.1). Catalysed by alcohol dehydrogenase: fucO (M4I31_23085); S-(hydroxymethyl)glutathione dehydrogenase / alcohol dehydrogenase: M4I31_11245; alcohol dehydrogenase: eutG (M4I31_06875); acetaldehyde dehydrogenase / alcohol dehydrogenase: adhE; alcohol dehydrogenase: fucO (M4I31_23085), yiaY (M4I31_00760).
D-Fructose 1-phosphate <=> Glycerone phosphate. D-Fructose 1-phosphate <=> Glycerone phosphate + D-Glyceraldehyde (R02568, EC 4.1.2.13). Catalysed by fructose-bisphosphate aldolase, class II: M4I31_00440, M4I31_00445, fbaA, M4I31_21855; fructose-bisphosphate aldolase, class I: fbaB.
D-Glucose 1-phosphate <=> alpha-D-Glucose. D-Glucose 1-phosphate + H2O <=> alpha-D-Glucose + Orthophosphate (R00947, EC 3.1.3.10). Catalysed by glucose-1-phosphatase: agp (M4I31_14620); glucose-1-phosphatase: yihX (M4I31_23190).
alpha-D-Glucose <=> beta-D-Glucose (R01602, EC 5.1.3.3). Catalysed by aldose 1-epimerase: M4I31_06430, galM (M4I31_15835), M4I31_23220.
beta-D-Glucose <=> beta-D-Glucose 6-phosphate. ATP + beta-D-Glucose <=> ADP + beta-D-Glucose 6-phosphate (R01600, EC 2.7.1.2). Catalysed by glucokinase: glk (M4I31_07170).
alpha-D-Glucose <=> alpha-D-Glucose 6-phosphate. ATP + alpha-D-Glucose <=> ADP + alpha-D-Glucose 6-phosphate (R01786, EC 2.7.1.2). Catalysed by glucokinase: glk.
D-Glucose 1-phosphate <=> alpha-D-Glucose 6-phosphate (R00959, EC 5.4.2.2). Catalysed by phosphoglucomutase: pgm (M4I31_16170).
Butanal <=> Butanoyl-CoA. Butanal + CoA + NAD+ <=> Butanoyl-CoA + NADH + H+ (R01172, EC 1.2.1.10). Catalysed by acetaldehyde dehydrogenase / alcohol dehydrogenase: adhE; acetaldehyde dehydrogenase: M4I31_18165.
Butanoyl-CoA <=> Crotonoyl-CoA. Butanoyl-CoA + NAD+ <=> Crotonoyl-CoA + NADH + H+ (R01171, EC 1.3.1.44). Catalysed by enoyl-[acyl-carrier protein] reductase / trans-2-enoyl-CoA reductase (NAD+): M4I31_23720.
myo-Inositol <=> 2,4,6/3,5-Pentahydroxycyclohexanone. myo-Inositol + NAD+ <=> 2,4,6/3,5-Pentahydroxycyclohexanone + NADH + H+ (R01183, EC 1.1.1.18). Catalysed by myo-inositol 2-dehydrogenase / D-chiro-inositol 1-dehydrogenase: iolG2 (M4I31_21095), iolG1 (M4I31_21125).
2,4,6/3,5-Pentahydroxycyclohexanone <=> 3D-3,5/4-Trihydroxycyclohexane-1,2-dione. 2,4,6/3,5-Pentahydroxycyclohexanone <=> 3D-3,5/4-Trihydroxycyclohexane-1,2-dione + H2O (R02782, EC 4.2.1.44). Catalysed by inosose dehydratase: iolE (M4I31_21130).
3D-3,5/4-Trihydroxycyclohexane-1,2-dione <=> 5-Deoxy-D-glucuronate. 3D-3,5/4-Trihydroxycyclohexane-1,2-dione + H2O <=> 5-Deoxy-D-glucuronate (R08603, EC 3.7.1.22). Catalysed by 3D-(3,5/4)-trihydroxycyclohexane-1,2-dione acylhydrolase (decyclizing): iolD (M4I31_21100).
5-Deoxy-D-glucuronate <=> 2-Deoxy-5-keto-D-gluconic acid (R08503, EC 5.3.1.30). Catalysed by 5-deoxy-glucuronate isomerase: iolB (M4I31_21145).
2-Deoxy-5-keto-D-gluconic acid <=> 2-Deoxy-5-keto-D-gluconic acid 6-phosphate. 2-Deoxy-5-keto-D-gluconic acid + ATP <=> 2-Deoxy-5-keto-D-gluconic acid 6-phosphate + ADP (R05661, EC 2.7.1.92). Catalysed by 5-dehydro-2-deoxygluconokinase: iolC (M4I31_21105).
Benzoyl phosphate <=> Benzoate. Benzoyl phosphate + H2O <=> Benzoate + Orthophosphate (R01421, EC 3.6.1.7). Catalysed by acylphosphatase: yccX (M4I31_14855).
D-Glucuronate <=> D-Fructuronate (R01482, EC 5.3.1.12). Catalysed by glucuronate isomerase: uxaC.
Pyridoxamine <=> Pyridoxal. Pyridoxamine + H2O + Oxygen <=> Pyridoxal + Ammonia + Hydrogen peroxide (R01710, EC 1.4.3.5). Catalysed by pyridoxamine 5'-phosphate oxidase: pdxH (M4I31_12565).
Pyridoxine <=> Pyridoxal. Pyridoxine + Oxygen <=> Pyridoxal + Hydrogen peroxide (R01711, EC 1.4.3.5). Catalysed by pyridoxamine 5'-phosphate oxidase: pdxH.
L-Homoserine <=> O-Phospho-L-homoserine. ATP + L-Homoserine <=> ADP + O-Phospho-L-homoserine (R01771, EC 2.7.1.39). Catalysed by homoserine kinase: thrB (M4I31_20155).
O-Phospho-L-homoserine <=> L-Threonine. O-Phospho-L-homoserine + H2O <=> L-Threonine + Orthophosphate (R01466, EC 4.2.3.1). Catalysed by threonine synthase: thrC (M4I31_20150).
L-Threonine <=> Glycine. L-Threonine <=> Glycine + Acetaldehyde (R00751, EC 4.1.2.48). Catalysed by threonine aldolase: ltaE (M4I31_08545).
L-Homoserine <=> L-Aspartate 4-semialdehyde. L-Homoserine + NAD+ <=> L-Aspartate 4-semialdehyde + NADH + H+ (R01773, EC 1.1.1.3). Catalysed by bifunctional aspartokinase / homoserine dehydrogenase 1: thrA; bifunctional aspartokinase / homoserine dehydrogenase 2: metL.
L-Homoserine <=> L-Aspartate 4-semialdehyde. L-Homoserine + NADP+ <=> L-Aspartate 4-semialdehyde + NADPH + H+ (R01775, EC 1.1.1.3). Catalysed by bifunctional aspartokinase / homoserine dehydrogenase 1: thrA; bifunctional aspartokinase / homoserine dehydrogenase 2: metL.
L-Homoserine <=> O-Succinyl-L-homoserine. Succinyl-CoA + L-Homoserine <=> CoA + O-Succinyl-L-homoserine (R01777, EC 2.3.1.46). Catalysed by homoserine O-succinyltransferase/O-acetyltransferase: metA (M4I31_22300).
Pectin <=> Pectate. Pectin + n H2O <=> n Methanol + Pectate (R02362, EC 3.1.1.11). Catalysed by pectinesterase: M4I31_15775.
L-Rhamnose <=> L-Rhamnulose (R02437, EC 5.3.1.14). Catalysed by L-rhamnose isomerase: rhaA (M4I31_23075).
L-Rhamnulose <=> L-Rhamnulose 1-phosphate. ATP + L-Rhamnulose <=> ADP + L-Rhamnulose 1-phosphate (R03014, EC 2.7.1.5). Catalysed by rhamnulokinase: rhaB (M4I31_23070).
L-Rhamnulose 1-phosphate <=> (S)-Lactaldehyde + Glycerone phosphate. L-Rhamnulose 1-phosphate <=> Glycerone phosphate + (S)-Lactaldehyde (R02263, EC 4.1.2.19). Catalysed by rhamnulose-1-phosphate aldolase: rhaD (M4I31_23080).
(S)-Lactaldehyde <=> (S)-Lactate. (S)-Lactaldehyde + NAD+ + H2O <=> (S)-Lactate + NADH + H+ (R01446, EC 1.2.1.22). Catalysed by lactaldehyde dehydrogenase / glycolaldehyde dehydrogenase: aldA.
D-Mannonate <=> D-Fructuronate. D-Mannonate + NAD+ <=> D-Fructuronate + NADH + H+ (R02454, EC 1.1.1.57). Catalysed by fructuronate reductase: M4I31_01225, M4I31_12015, M4I31_20560.
Trimethylamine N-oxide <=> Trimethylamine. Trimethylamine + 2 Ferricytochrome c + H2O <=> Trimethylamine N-oxide + 2 Ferrocytochrome c + 2 H+ (R02560, EC 1.7.2.3). Catalysed by trimethylamine-N-oxide reductase (cytochrome c): torA (M4I31_08110), torA (M4I31_17170); trimethylamine-N-oxide reductase (cytochrome c): torA (M4I31_14500).
N-Succinyl-LL-2,6-diaminoheptanedioate <=> LL-2,6-Diaminoheptanedioate. N-Succinyl-LL-2,6-diaminoheptanedioate + H2O <=> Succinate + LL-2,6-Diaminoheptanedioate (R02734, EC 3.5.1.18). Catalysed by succinyl-diaminopimelate desuccinylase: dapE (M4I31_06780).
LL-2,6-Diaminoheptanedioate <=> meso-2,6-Diaminoheptanedioate (R02735, EC 5.1.1.7). Catalysed by diaminopimelate epimerase: dapF (M4I31_23540).
meso-2,6-Diaminoheptanedioate <=> L-Lysine. meso-2,6-Diaminoheptanedioate <=> L-Lysine + CO2 (R00451, EC 4.1.1.20). Catalysed by diaminopimelate decarboxylase: lysA (M4I31_04480).
Oxamate + Carbamoyl phosphate <=> Oxalureate. Carbamoyl phosphate + Oxamate <=> Orthophosphate + Oxalureate (R02937, EC 2.1.3.5). Catalysed by oxamate carbamoyltransferase subunit AllF: M4I31_17305; oxamate carbamoyltransferase subunit AllG: M4I31_17300; oxamate carbamoyltransferase subunit AllH: M4I31_17295.
L-Fucose <=> L-Fuculose (R03163, EC 5.3.1.25, 5.3.1.3). Catalysed by L-fucose/D-arabinose isomerase: fucI (M4I31_04665).
L-Fuculose <=> L-Fuculose 1-phosphate. ATP + L-Fuculose <=> ADP + L-Fuculose 1-phosphate (R03241, EC 2.7.1.51). Catalysed by L-fuculokinase: fucK (M4I31_04660).
L-Fuculose 1-phosphate <=> (S)-Lactaldehyde + Glycerone phosphate. L-Fuculose 1-phosphate <=> Glycerone phosphate + (S)-Lactaldehyde (R02262, EC 4.1.2.17). Catalysed by L-fuculose-phosphate aldolase: fucA (M4I31_04695).
D-Fructose <=> D-Fructose 1-phosphate. Protein N(pi)-phospho-L-histidine + D-Fructose <=> Protein histidine + D-Fructose 1-phosphate (R03232, EC 2.7.1.202). Catalysed by fructose PTS system EIIA component: M4I31_00425; fructose PTS system EIIB component: M4I31_00430; fructose PTS system EIIBC or EIIC component: M4I31_00435, fruA (M4I31_08145).
2-Carboxy-2,5-dihydro-5-oxofuran-2-acetate <=> 3-Carboxy-cis,cis-muconate (R03307, EC 5.5.1.2). Catalysed by 3-carboxy-cis,cis-muconate cycloisomerase: M4I31_05125, M4I31_15620.
2-Carboxy-2,5-dihydro-5-oxofuran-2-acetate <=> 2-Oxo-2,3-dihydrofuran-5-acetate. 2-Carboxy-2,5-dihydro-5-oxofuran-2-acetate <=> 2-Oxo-2,3-dihydrofuran-5-acetate + CO2 (R03470, EC 4.1.1.44). Catalysed by 4-carboxymuconolactone decarboxylase: M4I31_11055, M4I31_22630.
Geraniol <=> Geranial. Geraniol + NADP+ <=> Geranial + NADPH + H+ (R03581, EC 1.1.1.183). Catalysed by alcohol/geraniol dehydrogenase (NADP+): M4I31_20750.
7-Methyl-3-oxo-6-octenoyl-CoA <=> 5-Methylhex-4-enoyl-CoA + Acetyl-CoA. 7-Methyl-3-oxo-6-octenoyl-CoA + CoA <=> 5-Methylhex-4-enoyl-CoA + Acetyl-CoA (R08091, EC 2.3.1.16). Catalysed by acetyl-CoA acyltransferase: fadI, fadA.
(2E)-5-Methylhexa-2,4-dienoyl-CoA <=> 3-Hydroxy-5-methylhex-4-enoyl-CoA. (2E)-5-Methylhexa-2,4-dienoyl-CoA + H2O <=> 3-Hydroxy-5-methylhex-4-enoyl-CoA (R08093, EC 4.2.1.17). Catalysed by 3-hydroxyacyl-CoA dehydrogenase / enoyl-CoA hydratase / 3-hydroxybutyryl-CoA epimerase: fadJ; 3-hydroxyacyl-CoA dehydrogenase / enoyl-CoA hydratase / 3-hydroxybutyryl-CoA epimerase / enoyl-CoA isomerase: fadB.
3-Hydroxy-5-methylhex-4-enoyl-CoA <=> 5-Methyl-3-oxo-4-hexenoyl-CoA. 3-Hydroxy-5-methylhex-4-enoyl-CoA + NAD+ <=> 5-Methyl-3-oxo-4-hexenoyl-CoA + NADH + H+ (R08094, EC 1.1.1.35). Catalysed by 3-hydroxyacyl-CoA dehydrogenase / enoyl-CoA hydratase / 3-hydroxybutyryl-CoA epimerase: fadJ; 3-hydroxyacyl-CoA dehydrogenase / enoyl-CoA hydratase / 3-hydroxybutyryl-CoA epimerase / enoyl-CoA isomerase: fadB.
5-Methyl-3-oxo-4-hexenoyl-CoA <=> 3-Methylcrotonyl-CoA. 5-Methyl-3-oxo-4-hexenoyl-CoA + CoA <=> 3-Methylcrotonyl-CoA + Acetyl-CoA (R08095, EC 2.3.1.16). Catalysed by acetyl-CoA acyltransferase: fadI, fadA.
O-Phospho-L-serine <=> 3-Phosphonooxypyruvate. O-Phospho-L-serine + 2-Oxoglutarate <=> 3-Phosphonooxypyruvate + L-Glutamate (R04173, EC 2.6.1.52). Catalysed by phosphoserine aminotransferase: serC (M4I31_15130).
2,3,4,5-Tetrahydrodipicolinate <=> (2S,4S)-4-Hydroxy-2,3,4,5-tetrahydrodipicolinate. 2,3,4,5-Tetrahydrodipicolinate + NAD+ + H2O <=> (2S,4S)-4-Hydroxy-2,3,4,5-tetrahydrodipicolinate + NADH + H+ (R04198, EC 1.17.1.8). Catalysed by 4-hydroxy-tetrahydrodipicolinate reductase: dapB (M4I31_20005).
2,3,4,5-Tetrahydrodipicolinate <=> (2S,4S)-4-Hydroxy-2,3,4,5-tetrahydrodipicolinate. 2,3,4,5-Tetrahydrodipicolinate + NADP+ + H2O <=> (2S,4S)-4-Hydroxy-2,3,4,5-tetrahydrodipicolinate + NADPH + H+ (R04199, EC 1.17.1.8). Catalysed by 4-hydroxy-tetrahydrodipicolinate reductase: dapB.
Protoanemonin <=> cis-Acetylacrylate. Protoanemonin + H2O <=> cis-Acetylacrylate (R05510, EC 3.1.1.45). Catalysed by carboxymethylenebutenolidase: M4I31_23450.
2,3,4,5-Tetrahydrodipicolinate <=> N-Succinyl-2-L-amino-6-oxoheptanedioate. Succinyl-CoA + 2,3,4,5-Tetrahydrodipicolinate + H2O <=> CoA + N-Succinyl-2-L-amino-6-oxoheptanedioate (R04365, EC 2.3.1.117). Catalysed by 2,3,4,5-tetrahydropyridine-2,6-dicarboxylate N-succinyltransferase: dapD (M4I31_19325).
N-Succinyl-LL-2,6-diaminoheptanedioate <=> N-Succinyl-2-L-amino-6-oxoheptanedioate. N-Succinyl-LL-2,6-diaminoheptanedioate + 2-Oxoglutarate <=> N-Succinyl-2-L-amino-6-oxoheptanedioate + L-Glutamate (R04475, EC 2.6.1.17). Catalysed by acetylornithine/N-succinyldiaminopimelate aminotransferase: M4I31_01805.
cis-4-Carboxymethylenebut-2-en-4-olide <=> 2-Maleylacetate. cis-4-Carboxymethylenebut-2-en-4-olide + H2O <=> 2-Maleylacetate (R03893, EC 3.1.1.45). Catalysed by carboxymethylenebutenolidase: M4I31_23450.
trans-3-Chloro-2-propene-1-ol <=> trans-3-Chloroallyl aldehyde. trans-3-Chloro-2-propene-1-ol + NAD+ <=> trans-3-Chloroallyl aldehyde + NADH + H+ (R05233, EC 1.1.1.1). Catalysed by alcohol dehydrogenase: fucO; S-(hydroxymethyl)glutathione dehydrogenase / alcohol dehydrogenase: M4I31_11245; acetaldehyde dehydrogenase / alcohol dehydrogenase: adhE; alcohol dehydrogenase: fucO, yiaY.
cis-3-Chloro-2-propene-1-ol <=> cis-3-Chloroallyl aldehyde. cis-3-Chloro-2-propene-1-ol + NAD+ <=> cis-3-Chloroallyl aldehyde + NADH + H+ (R05234, EC 1.1.1.1). Catalysed by alcohol dehydrogenase: fucO; S-(hydroxymethyl)glutathione dehydrogenase / alcohol dehydrogenase: M4I31_11245; acetaldehyde dehydrogenase / alcohol dehydrogenase: adhE; alcohol dehydrogenase: fucO, yiaY.
Benzoylacetyl-CoA <=> Benzoyl-CoA. Benzoylacetyl-CoA + CoA <=> Benzoyl-CoA + Acetyl-CoA (R05506, EC 2.3.1.16). Catalysed by acetyl-CoA acyltransferase: fadI, fadA.
3-(2,3-Dihydroxyphenyl)propanoate <=> 2-Hydroxy-6-oxonona-2,4-diene-1,9-dioate. 3-(2,3-Dihydroxyphenyl)propanoate + Oxygen <=> 2-Hydroxy-6-oxonona-2,4-diene-1,9-dioate (R04376, EC 1.13.11.16). Catalysed by 2,3-dihydroxyphenylpropionate 1,2-dioxygenase: mhpB.
3-(3-Hydroxyphenyl)propanoic acid <=> 3-(2,3-Dihydroxyphenyl)propanoate. 3-(3-Hydroxyphenyl)propanoic acid + Oxygen + NADH + H+ <=> 3-(2,3-Dihydroxyphenyl)propanoate + H2O + NAD+ (R06786, EC 1.14.13.127). Catalysed by 3-(3-hydroxy-phenyl)propionate hydroxylase: M4I31_18185.
Phenylpropanoate <=> cis-3-(Carboxy-ethyl)-3,5-cyclo-hexadiene-1,2-diol. Phenylpropanoate + Oxygen + NADH + H+ <=> cis-3-(Carboxy-ethyl)-3,5-cyclo-hexadiene-1,2-diol + NAD+ (R06782, EC 1.14.12.19). Catalysed by 3-phenylpropionate/trans-cinnamate dioxygenase ferredoxin reductase component: M4I31_06385; 3-phenylpropionate/trans-cinnamate dioxygenase subunit alpha: M4I31_06405; 3-phenylpropionate/trans-cinnamate dioxygenase subunit beta: M4I31_06400.
cis-3-(Carboxy-ethyl)-3,5-cyclo-hexadiene-1,2-diol <=> 3-(2,3-Dihydroxyphenyl)propanoate. cis-3-(Carboxy-ethyl)-3,5-cyclo-hexadiene-1,2-diol + NAD+ <=> 3-(2,3-Dihydroxyphenyl)propanoate + NADH + H+ (R06784, EC 1.3.1.87). Catalysed by 2,3-dihydroxy-2,3-dihydrophenylpropionate dehydrogenase: hcaB.
cis-2-Chloro-4-carboxymethylenebut-2-en-1,4-olide <=> 2-Chloromaleylacetate. cis-2-Chloro-4-carboxymethylenebut-2-en-1,4-olide + H2O <=> 2-Chloromaleylacetate (R05511, EC 3.1.1.45). Catalysed by carboxymethylenebutenolidase: M4I31_23450.
trans-4-Carboxymethylenebut-2-en-4-olide <=> 2-Maleylacetate. trans-4-Carboxymethylenebut-2-en-4-olide + H2O <=> 2-Maleylacetate (R06838, EC 3.1.1.45). Catalysed by carboxymethylenebutenolidase: M4I31_23450.
D-Mannonate <=> 2-Dehydro-3-deoxy-D-gluconate. D-Mannonate <=> 2-Dehydro-3-deoxy-D-gluconate + H2O (R05606, EC 4.2.1.8). Catalysed by mannonate dehydratase: uxuA (M4I31_01230), uxuA (M4I31_08095), uxuA (M4I31_20565); mannonate dehydratase: M4I31_04975, rspA (M4I31_12030).
2,5-Dichloro-carboxymethylenebut-2-en-4-olide <=> 2,5-Dichloro-4-oxohex-2-enedioate. 2,5-Dichloro-carboxymethylenebut-2-en-4-olide + H2O <=> 2,5-Dichloro-4-oxohex-2-enedioate (R06835, EC 3.1.1.45). Catalysed by carboxymethylenebutenolidase: M4I31_23450.
1-Hydroxymethylnaphthalene <=> 1-Naphthaldehyde. 1-Hydroxymethylnaphthalene + NAD+ <=> 1-Naphthaldehyde + NADH + H+ (R06917, EC 1.1.1.1). Catalysed by alcohol dehydrogenase: fucO; S-(hydroxymethyl)glutathione dehydrogenase / alcohol dehydrogenase: M4I31_11245; acetaldehyde dehydrogenase / alcohol dehydrogenase: adhE; alcohol dehydrogenase: fucO, yiaY.
(2-Naphthyl)methanol <=> 2-Naphthaldehyde. (2-Naphthyl)methanol + NAD+ <=> 2-Naphthaldehyde + NADH + H+ (R06927, EC 1.1.1.1). Catalysed by alcohol dehydrogenase: fucO; S-(hydroxymethyl)glutathione dehydrogenase / alcohol dehydrogenase: M4I31_11245; acetaldehyde dehydrogenase / alcohol dehydrogenase: adhE; alcohol dehydrogenase: fucO, yiaY.
3-Hydroxy-5-oxohexanoate <=> 3-Hydroxy-5-oxohexanoyl-CoA. 3-Hydroxy-5-oxohexanoate + Acetyl-CoA <=> 3-Hydroxy-5-oxohexanoyl-CoA + Acetate (R07832, EC 2.8.3.8). Catalysed by acetate CoA/acetoacetate CoA-transferase alpha subunit: atoD (M4I31_07840); acetate CoA/acetoacetate CoA-transferase beta subunit: M4I31_07835; acetate CoA-transferase: M4I31_13080.
Trinitrotoluene <=> 4-Hydroxylamino-2,6-dinitrotoluene. Trinitrotoluene + 2 NADPH + 2 H+ <=> 4-Hydroxylamino-2,6-dinitrotoluene + 2 NADP+ + H2O (R08014, EC 1.-.-.-). Catalysed by nitroreductase: nfsA (M4I31_15325); nitroreductase / dihydropteridine reductase: nfsB (M4I31_17045).
2,4-Diamino-6-nitrotoluene <=> 2,4-Diamino-6-hydroxylaminotoluene (R08034, EC 1.12.99.6). Catalysed by hydrogenase large subunit: hybC (M4I31_03760), hyaB (M4I31_18415); hydrogenase small subunit: hybO (M4I31_03745), M4I31_18410.
Trinitrotoluene <=> 4-Hydroxylamino-2,6-dinitrotoluene. Trinitrotoluene + 2 NADH + 2 H+ <=> 4-Hydroxylamino-2,6-dinitrotoluene + 2 NAD+ + H2O (R08017, EC 1.-.-.-). Catalysed by nitroreductase: nfsA; nitroreductase / dihydropteridine reductase: nfsB.
Trinitrotoluene <=> 2-Hydroxylamino-4,6-dinitrotoluene. Trinitrotoluene + 2 NADH + 2 H+ <=> 2-Hydroxylamino-4,6-dinitrotoluene + 2 NAD+ + H2O (R08042, EC 1.-.-.-). Catalysed by nitroreductase: nfsA; nitroreductase / dihydropteridine reductase: nfsB.
Nerol <=> cis-Citral. Nerol + NADP+ <=> cis-Citral + NADPH + H+ (R08083, EC 1.1.1.183). Catalysed by alcohol/geraniol dehydrogenase (NADP+): M4I31_20750.
5-Fluoromuconolactone <=> 2-Maleylacetate. 5-Fluoromuconolactone + H2O <=> 2-Maleylacetate + Hydrofluoric acid (R08120, EC 3.1.1.45). Catalysed by carboxymethylenebutenolidase: M4I31_23450.
4-Fluoromuconolactone <=> 2-Maleylacetate. 4-Fluoromuconolactone + H2O <=> 2-Maleylacetate + Hydrofluoric acid (R08121, EC 3.1.1.45). Catalysed by carboxymethylenebutenolidase: M4I31_23450.
2,3,5-Trichlorodienelactone <=> 2,3,5-Trichloromaleylacetate. 2,3,5-Trichlorodienelactone + H2O <=> 2,3,5-Trichloromaleylacetate (R09136, EC 3.1.1.45). Catalysed by carboxymethylenebutenolidase: M4I31_23450.
3-Chloro-2-methyldienelactone <=> 3-Chloro-2-methylmaleylacetate. 3-Chloro-2-methyldienelactone + H2O <=> 3-Chloro-2-methylmaleylacetate (R09220, EC 3.1.1.45). Catalysed by carboxymethylenebutenolidase: M4I31_23450.
2-Chloro-5-methyl-cis-dienelactone <=> 2-Chloro-5-methylmaleylacetate. 2-Chloro-5-methyl-cis-dienelactone + H2O <=> 2-Chloro-5-methylmaleylacetate (R09222, EC 3.1.1.45). Catalysed by carboxymethylenebutenolidase: M4I31_23450.
Gallate <=> 1,2,3-Trihydroxybenzene. Gallate <=> 1,2,3-Trihydroxybenzene + CO2 (R03247, EC 4.1.1.59). Catalysed by gallate decarboxylase subunit C: M4I31_04215.
Ethanol <=> Acetaldehyde. Ethanol + Ubiquinone <=> Acetaldehyde + Ubiquinol (R09479, EC 1.1.5.5). Catalysed by alcohol dehydrogenase (quinone), cytochrome c subunit: M4I31_12810.
1D-chiro-Inositol <=> 1-Keto-D-chiro-inositol. 1D-chiro-Inositol + NAD+ <=> 1-Keto-D-chiro-inositol + NADH + H+ (R09951, EC 1.1.1.369). Catalysed by myo-inositol 2-dehydrogenase / D-chiro-inositol 1-dehydrogenase: iolG2, iolG1.
1-Keto-D-chiro-inositol <=> 2,4,6/3,5-Pentahydroxycyclohexanone (R09952, EC 5.3.99.11). Catalysed by 2-keto-myo-inositol isomerase: iolI2 (M4I31_21085), iolI1 (M4I31_21115).
Methanesulfonic acid <=> Sulfite. Methanesulfonic acid + Reduced FMN + Oxygen <=> FMN + Sulfite + H2O + Formaldehyde (R10206, EC 1.14.14.34, 1.14.14.5). Catalysed by FMN reductase: ssuE (M4I31_14985); alkanesulfonate monooxygenase: ssuD (M4I31_14995).
2-Amino-2-deoxy-D-gluconate <=> D-Glucosaminate-6-phosphate. 2-Amino-2-deoxy-D-gluconate + Protein N(pi)-phospho-L-histidine <=> D-Glucosaminate-6-phosphate + Protein histidine (R10407, EC 2.7.1.203). Catalysed by D-glucosaminate PTS system EIIA component: M4I31_00235; D-glucosaminate PTS system EIIB component: M4I31_00240.
D-Glucosaminate-6-phosphate <=> 2-Dehydro-3-deoxy-6-phospho-D-gluconate. D-Glucosaminate-6-phosphate <=> 2-Dehydro-3-deoxy-6-phospho-D-gluconate + Ammonia (R10408, EC 4.3.1.29). Catalysed by D-glucosaminate-6-phosphate ammonia-lyase: dgaE (M4I31_00255).
3,24-Dioxocholest-4-en-26-oyl-CoA <=> 3-Oxochol-4-en-24-oyl-CoA. 3,24-Dioxocholest-4-en-26-oyl-CoA + CoA <=> 3-Oxochol-4-en-24-oyl-CoA + Propanoyl-CoA (R13467, EC 2.3.1.16). Catalysed by acetyl-CoA acyltransferase: fadI, fadA.
3,22-Dioxochol-4-en-24-oyl-CoA <=> 3-Oxopregnene-20-carboxyl-CoA. 3,22-Dioxochol-4-en-24-oyl-CoA + CoA <=> 3-Oxopregnene-20-carboxyl-CoA + Acetyl-CoA (R13471, EC 2.3.1.16). Catalysed by acetyl-CoA acyltransferase: fadI, fadA.
3-[(3aS,4S,5R,7aS)-5-Hydroxy-7a-methyl-1-oxooctahydro-1H-inden-4-yl]-3-oxopropanoyl-CoA <=> (3aS,4S,5R,7aS)-5-Hydroxy-7a-methyl-1-oxooctahydro-1H-indene-4-carboxyl-CoA + Acetyl-CoA. 3-[(3aS,4S,5R,7aS)-5-Hydroxy-7a-methyl-1-oxooctahydro-1H-inden-4-yl]-3-oxopropanoyl-CoA + CoA <=> (3aS,4S,5R,7aS)-5-Hydroxy-7a-methyl-1-oxooctahydro-1H-indene-4-carboxyl-CoA + Acetyl-CoA (R13479, EC 2.3.1.16). Catalysed by acetyl-CoA acyltransferase: fadI, fadA.
9-Carboxy-6-methyl-3,7-dioxononanoyl-CoA <=> 7-Carboxy-4-methyl-5-oxoheptanoyl-CoA. 9-Carboxy-6-methyl-3,7-dioxononanoyl-CoA + CoA <=> 7-Carboxy-4-methyl-5-oxoheptanoyl-CoA + Acetyl-CoA (R13483, EC 2.3.1.16). Catalysed by acetyl-CoA acyltransferase: fadI, fadA.

[Other genes on the map]
kduI (M4I31_04445): 5-dehydro-4-deoxy-D-glucuronate isomerase [K01815; EC 5.3.1.17]
fucU (M4I31_04655): L-fucose mutarotase [K02431; EC 5.1.3.29]
torC (M4I31_08105): pentaheme c-type cytochrome TorC [K03532]
torD (M4I31_08115): TorA specific chaperone [K03533]
torD (M4I31_17165): TorA specific chaperone [K03533]
fdx (M4I31_06530): ferredoxin, 2Fe-2S [K04755]
M4I31_04465: cupin domain-containing protein [K26933; EC 4.2.99.25]

This pathway is Microbial metabolism in diverse environments - Citrobacter sp. XT1-2-2.
KEGG pathway cix01120

[Modules complete in this genome]
Pentose phosphate pathway (Pentose phosphate cycle) (M00004)
Pentose phosphate pathway, oxidative phase, glucose-6P => ribulose-5P (M00006)
Pentose phosphate pathway, non-oxidative phase, fructose-6P => ribose-5P (M00007)
Entner-Doudoroff pathway, glucose-6P => glyceraldehyde-3P + pyruvate (M00008)
Assimilatory sulfate reduction, sulfate => H2S (M00176)
Trans-cinnamate degradation, trans-cinnamate => acetyl-CoA (M00545)
Ascorbate degradation, ascorbate => D-xylulose-5P (M00550)
Dissimilatory nitrate reduction, nitrate => ammonia (M00530)
Galacturonate degradation, bacteria, galacturonate => pyruvate + glyceraldehyde-3P (M00631)
Phosphate acetyltransferase-acetate kinase pathway, acetyl-CoA => acetate (M00579)
CAM (Crassulacean acid metabolism), dark (M00168)
Lysine degradation, bacteria, L-lysine => succinate (M00956)
Methylcitrate cycle (M00982)

[Related pathways]
Glycolysis / Gluconeogenesis; Citrate cycle (TCA cycle); Pentose phosphate pathway; Fructose and mannose metabolism; Ascorbate and aldarate metabolism; Purine metabolism; Glycine, serine and threonine metabolism; Lysine biosynthesis; Lysine degradation; Tyrosine metabolism; Phenylalanine metabolism; Chlorocyclohexane and chlorobenzene degradation; Benzoate degradation; Fluorobenzoate degradation; Phosphonate and phosphinate metabolism; Inositol phosphate metabolism; Pyruvate metabolism; Dioxin degradation; Xylene degradation; Toluene degradation; Chloroalkane and chloroalkene degradation; Naphthalene degradation; Aminobenzoate degradation; Glyoxylate and dicarboxylate metabolism; Nitrotoluene degradation; Methane metabolism; Vitamin B6 metabolism; Nicotinate and nicotinamide metabolism; Atrazine degradation; Pinene, camphor and geraniol degradation; Nitrogen metabolism; Sulfur metabolism; Caprolactam degradation
